Transport in an organism or community that the file does not name (part 1 of 2)
Subsystem of lane122s000540_bin.2.p (franciscozorrilla/soil_auxo), a genome-scale metabolic model of an organism or community that the file does not name. It holds 157 reactions and 187 genes.
The model file names no subsystems; reactions are grouped by the subsystem or pathway that their identifiers have in BiGG, VMH, KEGG or MetaCyc, so a group may be only a fragment of its pathway.

1. 2  hydroxymethyl phenol transport inout via proton symport
   2 Hydroxymethyl phenol [extracellular space] + H+ [extracellular space] <-> 2 Hydroxymethyl phenol [cytosol] + H+ [cytosol]
   MetaNetX MNXR94804

2. 2 Phosphoglycolate transport inout via proton symport
   2-Phosphoglycolate [extracellular space] + H+ [extracellular space] <-> 2-Phosphoglycolate [cytosol] + H+ [cytosol]
   MetaNetX MNXR94822

3. 3  AMP transport inout via proton symport
   3 AMP [extracellular space] + H+ [extracellular space] -> 3 AMP [cytosol] + H+ [cytosol]
   MetaNetX MNXR94856

4. 3  CMP transport in via proton symport
   3 CMP [extracellular space] + H+ [extracellular space] -> 3 CMP [cytosol] + H+ [cytosol]
   MetaNetX MNXR94860

5. 3  UMP transport in via proton symport
   3 UMP [extracellular space] + H+ [extracellular space] -> 3 UMP [cytosol] + H+ [cytosol]
   MetaNetX MNXR94982

6. MNXR68734
   4-Hydroxy-benzyl alcohol [extracellular space] <-> 4-Hydroxy-benzyl alcohol [cytosol]

7. 5-Dehydro-D-gluconate transport (transport mechanism unknown - evidence from biolog data)
   5-Dehydro-D-gluconate [extracellular space] <-> 5-Dehydro-D-gluconate [cytosol]

8. N-Acetyl-D-glucosamine transport via PEP:Pyr PTS
   N-Acetyl-D-glucosamine [extracellular space] + Phosphoenolpyruvate [cytosol] -> N-Acetyl-D-glucosamine 6-phosphate [cytosol] + Pyruvate [cytosol]
   Genes: NODE_1_length_1058893_cov_77_315366_511 and NODE_1_length_1058893_cov_77_315366_512 and NODE_5_length_308367_cov_102_407451_185
   MetaNetX MNXR95253

9. Adenosine transport in via proton symport
   Adenosine [extracellular space] + H+ [extracellular space] -> Adenosine [cytosol] + H+ [cytosol]
   Genes: NODE_3_length_989594_cov_103_351941_199
   Rhea 29987, 29988; MetaNetX MNXR95461

10. L-alanine transport via ABC system
   L-Alanine [extracellular space] + ATP [cytosol] + H2O [cytosol] -> ADP [cytosol] + L-Alanine [cytosol] + H+ [cytosol] + Phosphate [cytosol]
   Genes: NODE_3_length_989594_cov_103_351941_919
   MetaNetX MNXR95703

11. Arbutin transport via PEPPyr PTS
   Arbutin [extracellular space] + Phosphoenolpyruvate [cytosol] -> Arbutin 6-phosphate [cytosol] + Pyruvate [cytosol]
   Genes: NODE_1_length_1058893_cov_77_315366_511 and NODE_1_length_1058893_cov_77_315366_512 and NODE_3_length_989594_cov_103_351941_142
   Rhea 34943, 34944; MetaNetX MNXR95932

12. L-arabinose transport via ABC system, EC 3.6.3.17
   L-Arabinose [extracellular space] + ATP [cytosol] + H2O [cytosol] -> ADP [cytosol] + L-Arabinose [cytosol] + H+ [cytosol] + Phosphate [cytosol]
   Genes: NODE_2_length_1045098_cov_75_010510_887 and NODE_2_length_1045098_cov_75_010510_888 and NODE_2_length_1045098_cov_75_010510_889
   MetaNetX MNXR95935

13. L-arabinose transport via proton symport
   L-Arabinose [extracellular space] + H+ [extracellular space] -> L-Arabinose [cytosol] + H+ [cytosol]
   Genes: NODE_1_length_1058893_cov_77_315366_687 or NODE_3_length_989594_cov_103_351941_675
   MetaNetX MNXR95936

14. Arsenite transport via diffusion (extracellular to cytoplasm)
   Arsenite [cytosol] <-> Arsenite [extracellular space]

15. Beta Alanine transport in via proton symport
   Beta-Alanine [extracellular space] + H+ [extracellular space] -> Beta-Alanine [cytosol] + H+ [cytosol]
   Genes: NODE_5_length_308367_cov_102_407451_41
   Rhea 29459, 29460; MetaNetX MNXR96212

16. Butanesulfonate transport via ABC system
   ATP [cytosol] + Butanesulfonate [extracellular space] + H2O [cytosol] -> ADP [cytosol] + Butanesulfonate [cytosol] + H+ [cytosol] + Phosphate [cytosol]
   Genes: NODE_1_length_1058893_cov_77_315366_1036 and NODE_1_length_1058893_cov_77_315366_1037 and NODE_1_length_1058893_cov_77_315366_1038
   MetaNetX MNXR96350

17. Cadmium transport out via ABC system, EC 3.6.3.3, 3.6.3.46
   ATP [cytosol] + Cadmium [cytosol] + H2O [cytosol] -> ADP [cytosol] + Cadmium [extracellular space] + H+ [cytosol] + Phosphate [cytosol]
   Genes: NODE_1_length_1058893_cov_77_315366_520 or NODE_3_length_989594_cov_103_351941_722
   Rhea 12132, 12133; MetaNetX MNXR96495

18. Cadminum transport out via antiport
   Cadmium [cytosol] + H+ [extracellular space] + Potassium [extracellular space] -> Cadmium [extracellular space] + H+ [cytosol] + Potassium [cytosol]
   Genes: NODE_2_length_1045098_cov_75_010510_670
   MetaNetX MNXR96498

19. Potassium transport via uniport (facilitated diffusion)
   Potassium [extracellular space] <-> Potassium [cytosol]
   Genes: NODE_3_length_989594_cov_103_351941_945
   Rhea 29463, 29464; MetaNetX MNXR100950

20. Methanethiol diffusion
   Methanethiol [extracellular space] <-> Methanethiol [cytosol]
   MetaNetX MNXR96663

21. Choline sulfate transport in via ABC system
   ATP [cytosol] + Choline sulfate [extracellular space] + H2O [cytosol] -> ADP [cytosol] + Choline sulfate [cytosol] + H+ [cytosol] + Phosphate [cytosol]
   Genes: NODE_3_length_989594_cov_103_351941_688 and NODE_3_length_989594_cov_103_351941_689 and NODE_3_length_989594_cov_103_351941_690 and NODE_3_length_989594_cov_103_351941_691
   MetaNetX MNXR96706

22. Citrate transport in via Mn complex
   Citrate [extracellular space] + H+ [extracellular space] + Manganese [extracellular space] -> Citrate [cytosol] + H+ [cytosol] + Manganese [cytosol]
   Genes: NODE_5_length_308367_cov_102_407451_176
   MetaNetX MNXR96741

23. Citrate transport in via Ni complex
   Citrate [extracellular space] + H+ [extracellular space] + Nickel [extracellular space] -> Citrate [cytosol] + H+ [cytosol] + Nickel [cytosol]
   Genes: NODE_5_length_308367_cov_102_407451_176
   MetaNetX MNXR96742

24. Citrate transport in via Co complex
   Citrate [extracellular space] + Co2+ [extracellular space] + H+ [extracellular space] -> Citrate [cytosol] + Co2+ [cytosol] + H+ [cytosol]
   Genes: NODE_5_length_308367_cov_102_407451_176
   MetaNetX MNXR96743

25. Cobalt transport via ABC system
   ATP [cytosol] + Co2+ [extracellular space] + H2O [cytosol] -> ADP [cytosol] + Co2+ [cytosol] + H+ [cytosol] + Phosphate [cytosol]
   Genes: NODE_5_length_308367_cov_102_407451_158
   Rhea 32779, 32780; MetaNetX MNXR96862

26. L-carnitine transport via ABC system
   ATP [cytosol] + L-Carnitine [extracellular space] + H2O [cytosol] -> ADP [cytosol] + L-Carnitine [cytosol] + H+ [cytosol] + Phosphate [cytosol]
   Genes: NODE_3_length_989594_cov_103_351941_688 and NODE_3_length_989594_cov_103_351941_689 and NODE_3_length_989594_cov_103_351941_690 and NODE_3_length_989594_cov_103_351941_691
   Rhea 38719, 38720; MetaNetX MNXR96905

27. Chromate transport out via proton antiport
   Chromate [cytosol] + H+ [extracellular space] -> Chromate [extracellular space] + H+ [cytosol]
   Genes: NODE_3_length_989594_cov_103_351941_459 or NODE_3_length_989594_cov_103_351941_460
   MetaNetX MNXR96913

28. Cytosine transport in via proton symport
   Cytosine [extracellular space] + H+ [extracellular space] -> Cytosine [cytosol] + H+ [cytosol]
   Genes: NODE_3_length_989594_cov_103_351941_199
   Rhea 29935, 29936; MetaNetX MNXR96929

29. Crotonobetaine transport in via ABC system
   ATP [cytosol] + Crotonobetaine [extracellular space] + H2O [cytosol] -> ADP [cytosol] + Crotonobetaine [cytosol] + H+ [cytosol] + Phosphate [cytosol]
   Genes: NODE_3_length_989594_cov_103_351941_688 and NODE_3_length_989594_cov_103_351941_689 and NODE_3_length_989594_cov_103_351941_690 and NODE_3_length_989594_cov_103_351941_691
   MetaNetX MNXR96938

30. Cytidine transport in via proton symport
   Cytidine [extracellular space] + H+ [extracellular space] -> Cytidine [cytosol] + H+ [cytosol]
   Genes: NODE_3_length_989594_cov_103_351941_128 or NODE_3_length_989594_cov_103_351941_167 or NODE_3_length_989594_cov_103_351941_860
   Rhea 29983, 29984; MetaNetX MNXR97044

31. Copper export via ATPase, EC 3.6.3.4
   ATP [cytosol] + Copper [cytosol] + H2O [cytosol] -> ADP [cytosol] + Copper [extracellular space] + H+ [cytosol] + Phosphate [cytosol]
   Genes: NODE_3_length_989594_cov_103_351941_721 or NODE_4_length_438436_cov_103_358991_184
   Rhea 10376, 10377; MetaNetX MNXR96950

32. D-alanine transport via proton symport
   D-Alanine [extracellular space] + H+ [extracellular space] -> D-Alanine [cytosol] + H+ [cytosol]
   Genes: NODE_1_length_1058893_cov_77_315366_21 or NODE_2_length_1045098_cov_75_010510_793 or NODE_4_length_438436_cov_103_358991_29 or NODE_4_length_438436_cov_103_358991_340 or NODE_4_length_438436_cov_103_358991_375 or NODE_5_length_308367_cov_102_407451_188
   Rhea 28903, 28904; MetaNetX MNXR97135

33. Dodecanoate transport via proton symport
   Dodecanoate (n-C12:0) [periplasm] + H+ [periplasm] -> Dodecanoate (n-C12:0) [cytosol] + H+ [cytosol]
   MetaNetX MNXR97210

34. Dextrin transport in via proton symport
   Dextrin [extracellular space] + H+ [extracellular space] -> Dextrin [cytosol] + H+ [cytosol]
   MetaNetX MNXR97260

35. Dipeptide transport via ABC system  ala asp
   Ala L asp L [extracellular space] + ATP [cytosol] + H2O [cytosol] -> ADP [cytosol] + Ala L asp L [cytosol] + H+ [cytosol] + Phosphate [cytosol]
   Genes: NODE_1_length_1058893_cov_77_315366_616 and NODE_1_length_1058893_cov_77_315366_617 and NODE_1_length_1058893_cov_77_315366_618 and NODE_1_length_1058893_cov_77_315366_619
   Rhea 37263, 37264; MetaNetX MNXR97467

36. Dipeptide transport via ABC system  gly glu
   ATP [cytosol] + Gly glu L [extracellular space] + H2O [cytosol] -> ADP [cytosol] + Gly glu L [cytosol] + H+ [cytosol] + Phosphate [cytosol]
   Genes: NODE_1_length_1058893_cov_77_315366_616 and NODE_1_length_1058893_cov_77_315366_617 and NODE_1_length_1058893_cov_77_315366_618 and NODE_1_length_1058893_cov_77_315366_619
   MetaNetX MNXR97468

37. Dipeptide transport via ABC system  met ala
   ATP [cytosol] + H2O [cytosol] + Met L ala L C8H16N2O3S [extracellular space] -> ADP [cytosol] + H+ [cytosol] + Met L ala L C8H16N2O3S [cytosol] + Phosphate [cytosol]
   Genes: NODE_1_length_1058893_cov_77_315366_616 and NODE_1_length_1058893_cov_77_315366_617 and NODE_1_length_1058893_cov_77_315366_618 and NODE_1_length_1058893_cov_77_315366_619
   MetaNetX MNXR97470

38. Dipeptide transport via ABC system  gly asp
   ATP [cytosol] + Gly asp L [extracellular space] + H2O [cytosol] -> ADP [cytosol] + Gly asp L [cytosol] + H+ [cytosol] + Phosphate [cytosol]
   Genes: NODE_1_length_1058893_cov_77_315366_616 and NODE_1_length_1058893_cov_77_315366_617 and NODE_1_length_1058893_cov_77_315366_618 and NODE_1_length_1058893_cov_77_315366_619
   MetaNetX MNXR142734

39. Dipeptide transport via ABC system  gly pro L
   ATP [cytosol] + Gly pro L C7H12N2O3 [extracellular space] + H2O [cytosol] -> ADP [cytosol] + Gly pro L C7H12N2O3 [cytosol] + H+ [cytosol] + Phosphate [cytosol]
   Genes: NODE_1_length_1058893_cov_77_315366_616 and NODE_1_length_1058893_cov_77_315366_617 and NODE_1_length_1058893_cov_77_315366_618 and NODE_1_length_1058893_cov_77_315366_619
   MetaNetX MNXR97472

40. Dipeptide transport via ABC system  cgly
   ATP [cytosol] + Cys Gly [extracellular space] + H2O [cytosol] -> ADP [cytosol] + Cys Gly [cytosol] + H+ [cytosol] + Phosphate [cytosol]
   Genes: NODE_1_length_1058893_cov_77_315366_616 and NODE_1_length_1058893_cov_77_315366_617 and NODE_1_length_1058893_cov_77_315366_618 and NODE_1_length_1058893_cov_77_315366_619
   MetaNetX MNXR96656

41. Dipeptide transport via ABC system  ala glu
   Ala L glu L [extracellular space] + ATP [cytosol] + H2O [cytosol] -> ADP [cytosol] + Ala L glu L [cytosol] + H+ [cytosol] + Phosphate [cytosol]
   Genes: NODE_1_length_1058893_cov_77_315366_616 and NODE_1_length_1058893_cov_77_315366_617 and NODE_1_length_1058893_cov_77_315366_618 and NODE_1_length_1058893_cov_77_315366_619
   MetaNetX MNXR97474

42. Dipeptide transport via ABC system  gly asn
   ATP [cytosol] + Gly asn L [extracellular space] + H2O [cytosol] -> ADP [cytosol] + Gly asn L [cytosol] + H+ [cytosol] + Phosphate [cytosol]
   Genes: NODE_1_length_1058893_cov_77_315366_616 and NODE_1_length_1058893_cov_77_315366_617 and NODE_1_length_1058893_cov_77_315366_618 and NODE_1_length_1058893_cov_77_315366_619
   MetaNetX MNXR97479

43. 5-Deoxy-D-ribose transport by diffusion
   5'-deoxyribose [cytosol] -> 5'-deoxyribose [extracellular space]

44. D-serine transport via proton symport
   H+ [extracellular space] + D-Serine [extracellular space] -> H+ [cytosol] + D-Serine [cytosol]
   Genes: NODE_4_length_438436_cov_103_358991_29 or NODE_4_length_438436_cov_103_358991_375 or NODE_5_length_308367_cov_102_407451_188
   MetaNetX MNXR97798

45. Ethanolamine transport inout via proton symport
   Ethanolamine [extracellular space] + H+ [extracellular space] -> Ethanolamine [cytosol] + H+ [cytosol]
   Genes: NODE_3_length_989594_cov_103_351941_124
   MetaNetX MNXR97975

46. Ethanesulfonate transport via ABC system
   ATP [cytosol] + Ethanesulfonate [extracellular space] + H2O [cytosol] -> ADP [cytosol] + Ethanesulfonate [cytosol] + H+ [cytosol] + Phosphate [cytosol]
   Genes: NODE_1_length_1058893_cov_77_315366_1036 and NODE_1_length_1058893_cov_77_315366_1037 and NODE_1_length_1058893_cov_77_315366_1038
   MetaNetX MNXR97977

47. Iron (II) transport via ABC system
   ATP [cytosol] + Fe2+ [extracellular space] + H2O [cytosol] -> ADP [cytosol] + Fe2+ [cytosol] + H+ [cytosol] + Phosphate [cytosol]
   Genes: NODE_4_length_438436_cov_103_358991_415 and NODE_4_length_438436_cov_103_358991_416 and NODE_4_length_438436_cov_103_358991_417
   MetaNetX MNXR99504

48. Iron (III) transport via ABC system, EC 3.6.3.30
   ATP [cytosol] + Iron (Fe3+) [extracellular space] + H2O [cytosol] -> ADP [cytosol] + Iron (Fe3+) [cytosol] + H+ [cytosol] + Phosphate [cytosol]
   Genes: NODE_1_length_1058893_cov_77_315366_364 or NODE_3_length_989594_cov_103_351941_52
   Rhea 12332, 12333; MetaNetX MNXR99525

49. Ferric iron uptake, plasma membrane
   Iron (Fe3+) [extracellular space] <-> Iron (Fe3+) [cytosol]
   Genes: NODE_3_length_989594_cov_103_351941_242 and NODE_3_length_989594_cov_103_351941_243 and NODE_3_length_989594_cov_103_351941_244
   Rhea 34971, 34972; MetaNetX MNXR99522

50. Iron  III  dicitrate transport via ABC system
   ATP [cytosol] + 2 Citrate [extracellular space] + Iron (Fe3+) [extracellular space] + H2O [cytosol] -> ADP [cytosol] + 2 Citrate [cytosol] + Iron (Fe3+) [cytosol] + H+ [cytosol] + Phosphate [cytosol]
   Genes: NODE_5_length_308367_cov_102_407451_6 or (NODE_5_length_308367_cov_102_407451_258 and NODE_5_length_308367_cov_102_407451_259 and NODE_5_length_308367_cov_102_407451_260)
   MetaNetX MNXR99538

51. Formate transport in via proton symport
   Formate [extracellular space] + H+ [extracellular space] -> Formate [cytosol] + H+ [cytosol]
   Genes: NODE_2_length_1045098_cov_75_010510_729
   MetaNetX MNXR99621

52. D-fructose transport via PEP:Pyr PTS
   D-Fructose [extracellular space] + Phosphoenolpyruvate [cytosol] -> D-Fructose 1-phosphate [cytosol] + Pyruvate [cytosol]
   Genes: (NODE_1_length_1058893_cov_77_315366_460 and NODE_1_length_1058893_cov_77_315366_511 and NODE_1_length_1058893_cov_77_315366_512) or (NODE_1_length_1058893_cov_77_315366_511 and NODE_1_length_1058893_cov_77_315366_512 and NODE_2_length_1045098_cov_75_010510_712 and NODE_2_length_1045098_cov_75_010510_713 and NODE_2_length_1045098_cov_75_010510_714 and NODE_2_length_1045098_cov_75_010510_715)
   MetaNetX MNXR99661

53. Fumarate reversible transport via symport
   Fumarate [extracellular space] + H+ [extracellular space] -> Fumarate [cytosol] + H+ [cytosol]
   Genes: NODE_4_length_438436_cov_103_358991_129 or NODE_5_length_308367_cov_102_407451_171
   MetaNetX MNXR99713

54. Galactarate transport in via proton symport
   D Galactarate [extracellular space] + H+ [extracellular space] -> D Galactarate [cytosol] + H+ [cytosol]
   Genes: NODE_4_length_438436_cov_103_358991_334
   MetaNetX MNXR99962

55. D-galacturonate transport via proton symport, reversible
   D-Galacturonate [extracellular space] + H+ [extracellular space] -> D-Galacturonate [cytosol] + H+ [cytosol]
   Genes: NODE_1_length_1058893_cov_77_315366_682 or NODE_3_length_989594_cov_103_351941_6
   MetaNetX MNXR100020

56. D-galactose transport via ABC system, EC 3.6.3.17
   ATP [cytosol] + D-Galactose [extracellular space] + H2O [cytosol] -> ADP [cytosol] + D-Galactose [cytosol] + H+ [cytosol] + Phosphate [cytosol]
   Genes: NODE_3_length_989594_cov_103_351941_817
   MetaNetX MNXR100023

57. D galactose transport in via proton symport
   D-Galactose [extracellular space] + H+ [extracellular space] -> D-Galactose [cytosol] + H+ [cytosol]
   Genes: NODE_3_length_989594_cov_103_351941_675
   Rhea 29019, 29020; MetaNetX MNXR100026

58. D-glucosamine transport via PEP:Pyr PTS
   D-Glucosamine [extracellular space] + Phosphoenolpyruvate [cytosol] -> D-Glucosamine 6-phosphate [cytosol] + Pyruvate [cytosol]
   Genes: NODE_1_length_1058893_cov_77_315366_511 and NODE_1_length_1058893_cov_77_315366_512 and NODE_4_length_438436_cov_103_358991_347
   MetaNetX MNXR100034

59. D gluconate transport via proton symport
   D Gluconate [extracellular space] + H+ [extracellular space] -> D Gluconate [cytosol] + H+ [cytosol]
   Genes: NODE_2_length_1045098_cov_75_010510_128 or NODE_3_length_989594_cov_103_351941_61
   Rhea 28831, 28832; MetaNetX MNXR100209

60. D-glucuronate transport via proton symport, reversible
   D-Glucuronate [extracellular space] + H+ [extracellular space] -> D-Glucuronate [cytosol] + H+ [cytosol]
   Genes: NODE_1_length_1058893_cov_77_315366_682 or NODE_3_length_989594_cov_103_351941_6
   Rhea 28955, 28956; MetaNetX MNXR100234

61. D-glucose transport via ABC system, EC 3.6.3.17
   ATP [cytosol] + D-Glucose [extracellular space] + H2O [cytosol] -> ADP [cytosol] + D-Glucose [cytosol] + H+ [cytosol] + Phosphate [cytosol]
   Genes: NODE_3_length_989594_cov_103_351941_817
   MetaNetX MNXR100236

62. D-glucose transport via PEP:Pyr PTS
   D-Glucose [extracellular space] + Phosphoenolpyruvate [cytosol] -> D-Glucose 6-phosphate [cytosol] + Pyruvate [cytosol]
   Genes: NODE_1_length_1058893_cov_77_315366_511 and NODE_1_length_1058893_cov_77_315366_512 and NODE_1_length_1058893_cov_77_315366_513
   MetaNetX MNXR100237

63. L-glutamine transport via ABC system, EC 3.6.3.21
   ATP [cytosol] + L-Glutamine [extracellular space] + H2O [cytosol] -> ADP [cytosol] + L-Glutamine [cytosol] + H+ [cytosol] + Phosphate [cytosol]
   Genes: (NODE_4_length_438436_cov_103_358991_220 and NODE_4_length_438436_cov_103_358991_221 and NODE_4_length_438436_cov_103_358991_222) or (NODE_2_length_1045098_cov_75_010510_752 and NODE_2_length_1045098_cov_75_010510_753 and NODE_2_length_1045098_cov_75_010510_754 and NODE_2_length_1045098_cov_75_010510_755)
   Rhea 29895, 29896; MetaNetX MNXR100258

64. L glutamate transport via proton symport  reversible
   L-Glutamate [extracellular space] + H+ [extracellular space] -> L-Glutamate [cytosol] + H+ [cytosol]
   Genes: NODE_1_length_1058893_cov_77_315366_905 or NODE_4_length_438436_cov_103_358991_348
   MetaNetX MNXR100300

65. Na+/glutamate symport
   L-Glutamate [extracellular space] + Sodium [extracellular space] -> L-Glutamate [cytosol] + Sodium [cytosol]
   Genes: NODE_1_length_1058893_cov_77_315366_1008 or NODE_1_length_1058893_cov_77_315366_905
   Rhea 29031, 29032; MetaNetX MNXR100285

66. Glycerol 3 phosphate transport in via proton symport
   Glycerol 3-phosphate [extracellular space] + H+ [extracellular space] -> Glycerol 3-phosphate [cytosol] + H+ [cytosol]
   Genes: NODE_4_length_438436_cov_103_358991_367
   MetaNetX MNXR100309

67. Glycine betaine transport via ABC system
   ATP [cytosol] + Glycine betaine [extracellular space] + H2O [cytosol] -> ADP [cytosol] + Glycine betaine [cytosol] + H+ [cytosol] + Phosphate [cytosol]
   Genes: NODE_1_length_1058893_cov_77_315366_364 or (NODE_4_length_438436_cov_103_358991_282 and NODE_4_length_438436_cov_103_358991_283 and NODE_4_length_438436_cov_103_358991_284) or (NODE_3_length_989594_cov_103_351941_688 and NODE_3_length_989594_cov_103_351941_689 and NODE_3_length_989594_cov_103_351941_690 and NODE_3_length_989594_cov_103_351941_691)
   Rhea 32783, 32784; MetaNetX MNXR100314

68. Glycine betaine transport via proton symport, reversible
   Glycine betaine [extracellular space] + H+ [extracellular space] -> Glycine betaine [cytosol] + H+ [cytosol]
   Genes: NODE_2_length_1045098_cov_75_010510_1021
   MetaNetX MNXR100315

69. Sn-Glycerol 3-phosphate transport via ABC system, EC 3.6.3.20
   ATP [cytosol] + Glycerol 3-phosphate [extracellular space] + H2O [cytosol] -> ADP [cytosol] + Glycerol 3-phosphate [cytosol] + H+ [cytosol] + Phosphate [cytosol]
   Genes: NODE_3_length_989594_cov_103_351941_817
   Rhea 21668, 21669; MetaNetX MNXR100320

70. H2s transport (diffusion)
   Hydrogen sulfide [cytosol] <-> Hydrogen sulfide [extracellular space]
   Genes: none (spontaneous)
   MetaNetX MNXR100494

71. Hexanesulfonate transport via ABC system
   ATP [cytosol] + H2O [cytosol] + Hexanesulfonate [extracellular space] -> ADP [cytosol] + H+ [cytosol] + Hexanesulfonate [cytosol] + Phosphate [cytosol]
   Genes: NODE_1_length_1058893_cov_77_315366_1036 and NODE_1_length_1058893_cov_77_315366_1037 and NODE_1_length_1058893_cov_77_315366_1038
   MetaNetX MNXR100620

72. Mercury transport
   Mercury charged 2 [extracellular space] <-> Mercury charged 2 [cytosol]
   Genes: NODE_3_length_989594_cov_103_351941_720
   Rhea 32815, 32816; MetaNetX MNXR100625

73. L histidine reversible transport via proton symport
   H+ [extracellular space] + L-Histidine [extracellular space] -> H+ [cytosol] + L-Histidine [cytosol]
   Genes: NODE_3_length_989594_cov_103_351941_130 or NODE_4_length_438436_cov_103_358991_342
   Rhea 37047, 37048; MetaNetX MNXR100645

74. Ydroxyphenylacetate transport in via proton symporter
   4-Hydroxyphenylacetate [extracellular space] + H+ [extracellular space] -> 4-Hydroxyphenylacetate [cytosol] + H+ [cytosol]
   MetaNetX MNXR95020

75. Hydroquinone transport inout via proton symport
   H+ [extracellular space] + Hydroquinone [extracellular space] <-> H+ [cytosol] + Hydroquinone [cytosol]
   MetaNetX MNXR100703

76. L-isoleucine transport via ABC system
   ATP [cytosol] + H2O [cytosol] + L-Isoleucine [extracellular space] -> ADP [cytosol] + H+ [cytosol] + L-Isoleucine [cytosol] + Phosphate [cytosol]
   Genes: NODE_3_length_989594_cov_103_351941_919
   Rhea 29819, 29820; MetaNetX MNXR100821

77. L isoleucine reversible transport via proton symport
   H+ [extracellular space] + L-Isoleucine [extracellular space] -> H+ [cytosol] + L-Isoleucine [cytosol]
   Genes: NODE_2_length_1045098_cov_75_010510_674 or NODE_2_length_1045098_cov_75_010510_975 or (NODE_2_length_1045098_cov_75_010510_675 and NODE_2_length_1045098_cov_75_010510_676)
   MetaNetX MNXR100822

78. Inositol transport in via ABC transport
   ATP [cytosol] + H2O [cytosol] + Myo-Inositol [extracellular space] -> ADP [cytosol] + H+ [cytosol] + Myo-Inositol [cytosol] + Phosphate [cytosol]
   Genes: NODE_4_length_438436_cov_103_358991_386
   MetaNetX MNXR100846

79. Inositol transport in via proton symport
   H+ [extracellular space] + Myo-Inositol [extracellular space] -> H+ [cytosol] + Myo-Inositol [cytosol]
   Genes: NODE_3_length_989594_cov_103_351941_98 or NODE_5_length_308367_cov_102_407451_32
   MetaNetX MNXR100841

80. Inosine transport in via proton symport
   H+ [extracellular space] + Inosine [extracellular space] -> H+ [cytosol] + Inosine [cytosol]
   Genes: NODE_3_length_989594_cov_103_351941_199
   Rhea 29963, 29964; MetaNetX MNXR100850

81. Isethionate transport via ABC system
   ATP [cytosol] + H2O [cytosol] + Isethionate [extracellular space] -> ADP [cytosol] + H+ [cytosol] + Isethionate [cytosol] + Phosphate [cytosol]
   Genes: NODE_1_length_1058893_cov_77_315366_1036 and NODE_1_length_1058893_cov_77_315366_1037 and NODE_1_length_1058893_cov_77_315366_1038
   MetaNetX MNXR100880